One subsystem of ec042 (PaulineGHG/aucomana), a genome-scale metabolic model of an organism or community that the file does not name: 6 reactions and 8 genes.

- ATP + a tRNAglu + L-glutamate -> an L-glutamyl-[tRNAGlu] + diphosphate + AMP in the cytosol. glutamyl-tRNA synthetase, encoded by (EC042_0708) or (EC042_2616) or (EC042_0144).
- an L-glutamyl-[tRNAGlu] + NADPH + H+ -> (S)-4-amino-5-oxopentanoate + NADP+ + a tRNAglu in the cytosol. glutamyl-tRNA reductase, encoded by EC042_1267.
- (S)-4-amino-5-oxopentanoate -> 5-aminolevulinate in the cytosol. glutamate-1-semialdehyde 2,1-aminomutase, encoded by EC042_0154.
- 2 5-aminolevulinate -> 2 H2O + H+ + porphobilinogen in the cytosol. delta-aminolevulinic acid dehydratase, encoded by EC042_0403.
- 4 porphobilinogen + H2O -> preuroporphyrinogen + 4 ammonium in the cytosol. porphobilinogen deaminase, encoded by EC042_4180.
- preuroporphyrinogen -> H2O + uroporphyrinogen-III in the cytosol. uroporphyrinogen III synthase, encoded by EC042_4179.

Subsystem: tetrapyrrole biosynthesis I (from glutamate)